bin_10_operams (gzampieri/coco_paper), a genome-scale metabolic model of an organism or community that the file does not name: subsystems with one or two reactions
The model file names no subsystems; reactions are grouped by the subsystem or pathway that their identifiers have in BiGG, VMH, KEGG or MetaCyc, so a group may be only a fragment of its pathway.

Benzoate degradation
1. 3-oxoadipyl-CoA thiolase (3OXCOAT), EC 2.3.1.174
   CoA + 3-Oxoadipyl-CoA => Acetyl-CoA + Succinyl-CoA  (cytosol)
   Genes: bin_10_operams__14_10 or bin_10_operams__14_11 or bin_10_operams__7_118 or bin_10_operams__9_49

Propanoate metabolism
1. Acetyl-CoA synthase (propionate) (ACS2), EC 6.2.1.17
   ATP + CoA + Propionate (n-C3:0) => AMP + Propanoyl-CoA + Diphosphate  (cytosol)
   Genes: bin_10_operams__20_4 or bin_10_operams__5_150
2. Propionyl-CoA carboxylase (PPCOAC), EC 6.4.1.3
   ATP + Bicarbonate + Propanoyl-CoA => ADP + H+ + (S)-Methylmalonyl-CoA + Phosphate  (cytosol)
   Genes: bin_10_operams__11_79 or bin_10_operams__17_42

Alternate Carbon, Butanediol Metabolism
1. Acetoin dehydrogenase (ACTD2)
   CoA + NAD+ + R Acetoin => Acetaldehyde + Acetyl-CoA + H+ + NADH  (cytosol)
   Genes: bin_10_operams__5_147 and bin_10_operams__5_148 and bin_10_operams__5_149

Nucleotides
1. Adenylate kinase (d form) (ADKd)
   DAMP + DATP <=> 2 DADP  (cytosol)
   Genes: bin_10_operams__15_32
2. Sulfate adenylyltransferase (SADT), EC 2.7.7.4
   ATP + H+ + Sulfate => Adenosine 5'-phosphosulfate + Diphosphate  (cytosol)
   Genes: bin_10_operams__13_23 or bin_10_operams__5_139

Purine metabolism (De novo)
1. Phosphoribosylaminoimidazole carboxylase  ATP dependent (AIRC1)
   5-amino-1-(5-phospho-D-ribosyl)imidazole + ATP + CO2 + H2O => 5-amino-1-(5-phospho-D-ribosyl)imidazole-4-carboxylate + ADP + 2 H+ + Phosphate  (cytosol)
   Genes: bin_10_operams__8_129 and bin_10_operams__8_130

Redox Metabolism
1. Aldehyde dehydrogenase  formaldehyde  NAD (ALDD1), EC 1.2.1.46
   Formaldehyde + H2O + NAD+ => Formate + 2 H+ + NADH  (cytosol)
   Genes: bin_10_operams__9_59

Tryptophan metabolism
1. Aldehyde dehydrogenase (indole-3-acetaldehyde, NAD) (ALDD20x), EC 1.2.1.3
   H2O + NAD+ + Indole 3 acetaldehyde => 2 H+ + NADH + Indole 3 acetate  (cytosol)
2. Tryptophan transaminase (TRPTA), EC 2.6.1.27
   2-Oxoglutarate + L-Tryptophan <=> L-Glutamate + Indolepyruvate  (cytosol)
   Genes: bin_10_operams__7_168 or bin_10_operams__9_18

Purine metabolism
1. Allantoin transport in via proton symport (ALLTNt2r)
   Allantoin [extracellular space] + H+ [extracellular space] <=> Allantoin [cytosol] + H+ [cytosol]
2. Nucleoside diphosphate kinase  ATPIDP (NDPK9), EC 2.7.4.6
   ATP + IDP => ADP + ITP  (cytosol)
   Genes: bin_10_operams__1_183

Phenylalanine, tyrosine and tryptophan biosynthesis
1. Anthranilate synthase 2 (ANS2), EC 4.1.3.27
   Chorismate + Ammonium => Anthranilate + H+ + H2O + Pyruvate  (cytosol)
   Genes: bin_10_operams__1_178

Sulfur metabolism
1. Adenosine 5'-phosphosulfate reductase; (APSR), EC 1.8.4.10
   Adenosine 5'-phosphosulfate + Reduced thioredoxin => AMP + 2 H+ + Sulfite + Oxidized thioredoxin  (cytosol)
   Genes: bin_10_operams__13_24
2. FMNH2 dependent monooxygenase (FDMOtau)
   Reduced FMN + O2 + Taurine => Aminoacetaldehyde + FMN + H+ + H2O + Sulfite  (cytosol)
   Genes: bin_10_operams__12_25

Alternate Carbon and Nitrogen source, Amines and Polyamines Metabolism
1. Betaine-aldehyde dehydrogenase (BETALDHy), EC 1.2.1.8
   Betaine aldehyde + H2O + NADP+ => Glycine betaine + 2 H+ + NADPH  (cytosol)
   Genes: bin_10_operams__4_2

Aromatic Compounds Degradation, Toluene Pathway
1. Catechol 2 3 dioxygenase (CAT23DOX), EC 1.13.11.2
   O2 + Catechol => 2-Hydroxymuconate semialdehyde  (cytosol)
   Genes: bin_10_operams__9_96
2. 2 hydroxymuconic semi aldehyde (HMSH), EC 3.7.1.9
   H2O + 2-Hydroxymuconate semialdehyde => Formate + 2 H+ + 2-Oxopent-4-enoate  (cytosol)
   Genes: bin_10_operams__6_50

Other Amino Acid Metabolism
1. Choline dehydrogenase (CHOLD), EC 1.1.1.1
   Choline + NAD+ => Betaine aldehyde + H+ + NADH  (cytosol)
   Genes: bin_10_operams__1_60 or bin_10_operams__9_60
2. D amino acid oxidase (DALAOX), EC 1.4.3.3
   D-Alanine + H2O + O2 => Hydrogen peroxide + Ammonium + Pyruvate  (cytosol)
   Genes: bin_10_operams__5_76

Pyrimidine metabolism
1. DCMP deaminase (DCMPDA), EC 3.5.4.12
   DCMP + H+ + H2O <=> DUMP + Ammonium  (cytosol)
   Genes: bin_10_operams__4_119
2. Pyrimidine-nucleoside phosphorylase (cytosine) (PYNP1), EC 2.4.2.2
   Cytosine + Alpha-D-Ribose 1-phosphate => Cytidine + Phosphate  (cytosol)
   Genes: bin_10_operams__17_13

Secondary transporters
1. 2-dehydro-3-deoxy-D-gluconate transport via proton symport, reversible (DDGLCNt2r)
   2-Dehydro-3-deoxy-D-gluconate [extracellular space] + H+ [extracellular space] <=> 2-Dehydro-3-deoxy-D-gluconate [cytosol] + H+ [cytosol]
   Genes: bin_10_operams__8_40

Folate biosynthesis
1. Dihydroneopterin aldolase (DHNPA_1)
   Dihydroneopterin => Glycolaldehyde + 2 Amino 4 hydroxy 6 hydroxymethyl 7 8 dihydropteridine  (cytosol)
   Genes: bin_10_operams__10_53
2. Dihydropteroate synthase (DHPS)
   4-Aminobenzoate + 2 Amino 4 hydroxy 6 hydroxymethyl 7 8 dihydropteridine => Dihydropteroate + H2O  (cytosol)
   Genes: bin_10_operams__10_52

Phenylacetyl-CoA pathway
1. 1,2-Dihydroxy-1,2-dihydrophenylacetyl-CoA Hydratase/Isomerase/Ketothiolase complex (DHPACCOAHIT)
   CoA + 2 H2O + 1,2-Dihydroxy-1,2-dihydrophenylacetyl-CoA => (3S)-3-Hydroxyadipyl-CoA + Acetyl-CoA + H+ + H2  (cytosol)
   Genes: (bin_10_operams__14_10 and bin_10_operams__14_14) or (bin_10_operams__14_10 and bin_10_operams__14_14 and bin_10_operams__5_186)

Riboflavin metabolism
1. GTP cyclohydrolase II (GTPCII)
   GTP + 3 H2O => Formate + 2 H+ + Diphosphate + 2 5 Diamino 6 hydroxy 4 5 phosphoribosylamino pyrimidine  (cytosol)
   Genes: bin_10_operams__1_253
2. Diaminohydroxyphosphoribosylaminopyrimidine deaminase (DHPPDA)
   H+ + H2O + 2 5 Diamino 6 hydroxy 4 5 phosphoribosylamino pyrimidine => 5-Amino-6-(5'-phosphoribosylamino)uracil + Ammonium  (cytosol)
   Genes: bin_10_operams__1_255

Fructose and mannose metabolism
1. D Fructose 1 phosphate D glyceraldehyde 3 phosphate lyase (FBA2), EC 4.1.2.13
   D-Fructose 1-phosphate <=> Dihydroxyacetone phosphate + D-Glyceraldehyde  (cytosol)
   Genes: bin_10_operams__7_82

Starch and sucrose metabolism
1. Beta-fructofuranosidase (FFSD1r)
   H2O + Alpha,alpha'-Trehalose 6-phosphate => D-Fructose + D-Glucose 6-phosphate  (cytosol)

Photosynthesis
1. Ferredoxin---NADP+ reductase (FNOR), EC 1.18.1.2
   H+ + NADP+ + 2 Reduced ferredoxin <=> NADPH + 2 Oxidized ferredoxin  (cytosol)

Respiratory chain
1. FRDO, EC 1.18.1.2
   NADP+ + Reduced ferredoxin <=> H+ + NADPH + Oxidized ferredoxin  (cytosol)

One carbon pool by folate
1. Glycine cleavage complex (GCCb), EC 2.1.2.10
   5,6,7,8-Tetrahydrofolate + S Aminomethyldihydrolipoylprotein => 5,10-Methylenetetrahydrofolate + Ammonium + Dihydrolipolprotein  (cytosol)
   Genes: bin_10_operams__4_245 or bin_10_operams__4_246

Glycerolipid metabolism
1. D-Glyceraldehyde dehydrogenase (GLYALDDr), EC 1.2.1.3
   D-Glyceraldehyde + H2O + NAD+ => (R)-Glycerate + 2 H+ + NADH  (cytosol)
   Genes: bin_10_operams__9_59

Calvin cycle/Pentose phosphate pathway
1. Glyoxalase I; Ni-dependent (GLYOX_1), EC 4.4.1.5
   (R)-S-Lactoylglutathione <=> Reduced glutathione + Methylglyoxal  (cytosol)

Nitrite metabolism
1. Hydroxylamine reductase (HAMR), EC 1.7.99.1
   2 H+ + NADH + Hydroxylamine => H2O + NAD+ + Ammonium  (cytosol)
   Genes: bin_10_operams__7_33

Butanoate metabolism
1. HCO3 equilibration reaction (HCO3E), EC 4.2.1.1
   CO2 + H2O <=> H+ + Bicarbonate  (cytosol)
   Genes: bin_10_operams__12_48 or bin_10_operams__9_17 (can also be spontaneous)

Tyrosine metabolism
1. 2-hydroxyhepta-2,4-diene-1,7-dioate isomerase (HHDDI)
   2-Hydroxyhepta-2-4-dienedioate <=> 2-Oxohept-3-ene-1,7-dioate  (cytosol)
   Genes: bin_10_operams__4_105
2. 2-oxo-hept-3-ene-1,7-dioate hydratase (OHEDH), EC 4.2.1.-
   H2O + 2-Oxohept-3-ene-1,7-dioate => 2,4-Dihydroxyhept-2-enedioate  (cytosol)
   Genes: bin_10_operams__22_2 or bin_10_operams__7_16

Terpenoid backbone biosynthesis
1. Hydroxymethylglutaryl-CoA lyase (HMGL), EC 4.1.3.4
   Hydroxymethylglutaryl CoA C27H39N7O20P3S => Acetoacetate + Acetyl-CoA  (cytosol)
   Genes: bin_10_operams__17_40

Citrate cycle (TCA cycle)
1. Isocitrate dehydrogenase (NAD) (ICDHx), EC 1.1.1.41
   Isocitrate + NAD+ <=> 2-Oxoglutarate + CO2 + NADH  (cytosol)
   Genes: bin_10_operams__5_142

Fatty acid elongation
1. B-ketoacyl synthetase (palmitate, n-C16:0) (KAS8), EC 2.3.1.85
   Acetyl-CoA + 20 H+ + 7 Malonyl-CoA + 14 NADPH => 7 CO2 + 8 CoA + 6 H2O + Hexadecanoate (n-C16:0) + 14 NADP+  (cytosol)
   Genes: (bin_10_operams__3_35 and bin_10_operams__9_95) or (bin_10_operams__13_15 and bin_10_operams__3_32 and bin_10_operams__3_33 and bin_10_operams__3_35) or (bin_10_operams__3_32 and bin_10_operams__3_33 and bin_10_operams__3_35 and bin_10_operams__6_161)

Anaplerotic Pathway
1. Lactate dehydrogenase (LACD)
   Menaquinol 8 + 2 Pyruvate + Dihydrolipoyl carrier protein LarG <=> 2 D-Lactate + Menaquinone 8 + Lipoyl carrier protein LarG  (cytosol)
   Genes: bin_10_operams__4_246

1 2 Propanediol Catabolism
1. Methylmalonate-semialdehyde dehydrogenase (propanol) (MMSAD2), EC 1.2.1.87
   CoA + NAD+ + Propanal <=> H+ + NADH + Propanoyl-CoA  (cytosol)

Oxidoreduction of electron transfer metabolites
1. NADH dehydrogenase (ubiquinone-8 & 3.5 protons) (NADH6), EC 1.6.5.3
   4.5 H+ [cytosol] + NADH [cytosol] + Ubiquinone-8 [cytosol] => NAD+ [cytosol] + Ubiquinol-8 [cytosol] + 3.5 H+ [extracellular space]
   Genes: (bin_10_operams__1_62 and bin_10_operams__6_52) or (bin_10_operams__7_133 and bin_10_operams__7_136)

Nicotinate and nicotinamide metabolism
1. NAPRTase (NAPRT), EC 2.4.2.11
   H+ + Nicotinate + 5-Phospho-alpha-D-ribose 1-diphosphate => Nicotinate D-ribonucleotide + Diphosphate  (cytosol)
   Genes: bin_10_operams__1_299

Biomass and maintenance functions
1. Nucleoside-triphosphatase (ATP) (NTP1), EC 3.6.4.9
   ATP + H2O => ADP + H+ + Phosphate  (cytosol)
   Genes: bin_10_operams__10_43 or bin_10_operams__4_136 or bin_10_operams__6_33
2. ATP maintenance requirement (ATPM), EC 3.6.1.15, 3.6.1.3, 3.6.1.5
   ATP + H2O => ADP + H+ + Phosphate  (cytosol)
   Genes: none (spontaneous)

Nitrate Reduction Pathway
1. Nitrite Reductase (hydroxylamine forming) (NTRIR5)
   5 H+ + Nitrite + 2 Ferredoxin (reduced form 4:2) => H2O + 2 Ferredoxin (oxidized form 4:2) + Hydroxylamine  (cytosol)

ORN transport
1. Ornithine transport via ABC system (ORNabc), EC 3.6.3.21
   ATP [cytosol] + H2O [cytosol] + Ornithine [extracellular space] => ADP [cytosol] + H+ [cytosol] + Ornithine [cytosol] + Phosphate [cytosol]
   Genes: bin_10_operams__14_42 or bin_10_operams__7_116

Photorespiration/Glyoxylate Degredation
1. Oxalate decarboxylase (OXADC), EC 4.1.1.2
   H+ + Oxalate => CO2 + Formate  (cytosol)

Glycolysis
1. PDH2
   CoA + FMN + H+ + Pyruvate => Acetyl-CoA + CO2 + Reduced FMN  (cytosol)
   Genes: bin_10_operams__1_217

Gluconeogenesis
1. Pyruvate dehydrogenase (lipoamide) (PDHa), EC 1.2.4.1
   H+ + Pyruvate + Lipoamide => CO2 + S-Acetyldihydrolipoamide  (cytosol)
2. Pyruvate dehydrogenase (dihydrolipoamide) reversible (PDHbr), EC 2.3.1.12
   CoA + S-Acetyldihydrolipoamide <=> Acetyl-CoA + Dihydrolipoamide  (cytosol)

Phenylalanine metabolism
1. Phenylacetyl-CoA oxygenase/reductase (PHACOAOR)
   H2 + O2 + Phenylacetyl-CoA => 1,2-Dihydroxy-1,2-dihydrophenylacetyl-CoA  (cytosol)
   Genes: bin_10_operams__22_4 or (bin_10_operams__1_72 and bin_10_operams__6_163)

Raffinose Metabolism
1. Raffinose hydrolyzing enzyme (RAFH), EC 3.2.1.26
   H2O + Raffinose => D-Fructose + Melibiose  (cytosol)
   Genes: bin_10_operams__2_187

Glycogen and sucrose metabolism
1. Sucrose phosphate synthase (SPS), EC 2.4.1.14
   D-Fructose 6-phosphate + UDPglucose => H+ + Sucrose 6-phosphate + UDP  (cytosol)
   Genes: bin_10_operams__2_6
2. Sucrose-phosphate phosphatase (SPP), EC 3.1.3.24
   H2O + Sucrose 6-phosphate => Phosphate + Sucrose  (cytosol)

Alanine, aspartate and glutamate metabolism
1. Serine-pyruvate aminotransferase (SPTc), EC 2.6.1.51
   Pyruvate + L-Serine <=> L-Alanine + Hydroxypyruvate  (cytosol)

SUCC transport
1. Succinate transport via ABC system (SUCCabc)
   ATP [cytosol] + H2O [cytosol] + Succinate [extracellular space] => ADP [cytosol] + H+ [cytosol] + Phosphate [cytosol] + Succinate [cytosol]
   Genes: bin_10_operams__4_61

Lipopolysaccharide biosynthesis
1. DTDP-4-dehydrorhamnose reductase (TDPDRRr), EC 1.1.1.133
   DTDP-L-rhamnose + NADP+ <=> DTDP-4-dehydro-6-deoxy-L-mannose + H+ + NADPH  (cytosol)
   Genes: bin_10_operams__2_12

Cofactor and Prosthetic Group Metabolism
1. Hydrogen peroxide reductase (thioredoxin) (THIORDXi), EC 1.11.1.16
   Hydrogen peroxide + Reduced thioredoxin => 2 H2O + Oxidized thioredoxin  (cytosol)
   Genes: bin_10_operams__13_4 or bin_10_operams__2_221 or (bin_10_operams__13_4 and bin_10_operams__1_243) or (bin_10_operams__13_4 and bin_10_operams__1_33) or (bin_10_operams__13_4 and bin_10_operams__2_314)

Thiamine metabolism
1. Thiaminase (TMN), EC 3.5.99.2
   H2O + Thiamin => 4-Amino-5-hydroxymethyl-2-methylpyrimidine + 4-Methyl-5-(2-hydroxyethyl)-thiazole + H+  (cytosol)

Aminosugar metabolism
1. UDP-N-acetyl-D-glucosamine 2-epimerase (Hydrolysis) (UAG2EMA), EC 5.1.3.7
   H2O + UDP-N-acetyl-D-glucosamine => N-Acetyl-D-mannosamine + H+ + UDP  (cytosol)
   Genes: bin_10_operams__3_151 or bin_10_operams__7_115

Transport, ABC system
1. Urea transport via ABC system (periplasm) (UREAabcpp)
   ATP [cytosol] + H2O [cytosol] + Urea [periplasm] => ADP [cytosol] + H+ [cytosol] + Phosphate [cytosol] + Urea [cytosol]
   Genes: bin_10_operams__1_21